1262810.0 (lanl/friendlyNets): Vitamin B6 metabolism
Organism: Clostridium sp. CAG:452
3 reactions and 1 gene.
The model file names no subsystems; reactions are grouped by the subsystem or pathway that their identifiers have in BiGG, VMH, KEGG or MetaCyc, so a group may be only a fragment of its pathway.

1. ATP:pyridoxal 5'-phosphotransferase, EC 2.7.1.35
   Pyridoxal + ATP => Pyridoxal phosphate + ADP + H+  (cytosol)
   Genes: CDD26706.1

2. ATP:pyridoxine 5'-phosphotransferase, EC 2.7.1.-, 2.7.1.35
   Pyridoxol + ATP => Pyridoxine phosphate + ADP + H+  (cytosol)
   Genes: CDD26706.1

3. ATP:pyridoxal 5'-phosphotransferase, EC 2.7.1.35
   PM + ATP => Pyridoxamine phosphate + ADP + H+  (cytosol)
   Genes: CDD26706.1